A KEGG organism pathway
Organism: Burkholderia multivorans DDS 15A-1 (Prokaryotes > Bacteria > Betaproteobacteria > Burkholderia)
The steps and any description are KEGG's general ones. This genome's genes are matched to them by orthology.

Reaction sequence 1:
1. Anthranilate => Catechol. Anthranilate + Oxygen + NADH + H+ <=> Catechol + Ammonia + CO2 + NAD+ (R00823, EC 1.14.12.1). Catalysed by anthranilate 1,2-dioxygenase large subunit: DM80_4129; anthranilate 1,2-dioxygenase small subunit: DM80_4128; anthranilate 1,2-dioxygenase ferredoxin component: DM80_4127; anthranilate 1,2-dioxygenase ferredoxin reductase component: DM80_4126. Alternatively: Anthranilate + Oxygen + NADPH + H+ <=> Catechol + Ammonia + CO2 + NADP+ (R00825, EC 1.14.12.1). Catalysed by anthranilate 1,2-dioxygenase large subunit: DM80_4129; anthranilate 1,2-dioxygenase small subunit: DM80_4128; anthranilate 1,2-dioxygenase ferredoxin component: DM80_4127; anthranilate 1,2-dioxygenase ferredoxin reductase component: DM80_4126.

Further reactions:
- Benzoyl phosphate => Benzoate. Benzoyl phosphate + H2O <=> Benzoate + Orthophosphate (R01421, EC 3.6.1.7). Catalysed by acylphosphatase: acyP (DM80_4637).
- 4-Hydroxy-3-methoxy-benzaldehyde => Vanillate. 4-Hydroxy-3-methoxy-benzaldehyde + NAD+ + H2O <=> Vanillate + NADH + H+ (R05699, EC 1.2.1.67). Catalysed by vanillin dehydrogenase: DM80_4591.
- Vanillate => 3,4-Dihydroxybenzoate. Vanillate + Oxygen + NADH + H+ <=> 3,4-Dihydroxybenzoate + NAD+ + H2O + Formaldehyde (R05274, EC 1.14.13.82). Catalysed by vanillate monooxygenase: DM80_4594; vanillate monooxygenase ferredoxin subunit: DM80_4593.
- 4-Hydroxybenzaldehyde => 4-Hydroxybenzoate. 4-Hydroxybenzaldehyde + NAD+ + H2O <=> 4-Hydroxybenzoate + NADH + H+ (R01293, EC 1.2.1.28). Catalysed by benzaldehyde dehydrogenase (NAD): DM80_2383.
- 4-Hydroxyphenylglyoxylate => 4-Hydroxybenzaldehyde. 4-Hydroxyphenylglyoxylate <=> 4-Hydroxybenzaldehyde + CO2 (R02672, EC 4.1.1.7). Catalysed by benzoylformate decarboxylase: mdlC (DM80_2382).
- alpha-Oxo-benzeneacetic acid => Benzaldehyde. alpha-Oxo-benzeneacetic acid <=> Benzaldehyde + CO2 (R01764, EC 4.1.1.7). Catalysed by benzoylformate decarboxylase: mdlC.
- Benzaldehyde => Benzoate. Benzaldehyde + NAD+ + H2O <=> Benzoate + NADH + H+ (R01419, EC 1.2.1.28). Catalysed by benzaldehyde dehydrogenase (NAD): DM80_2383.
- Phenol => 4-Hydroxybenzoate. 4-Hydroxybenzoate <=> Phenol + CO2 (R01238, EC 4.1.1.61). Catalysed by flavin prenyltransferase: DM80_1170, DM80_4994.
- Nitrobenzene => Catechol. Nitrobenzene + Oxygen + NADH + H+ <=> Catechol + Nitrite + NAD+ (R07706, EC 1.14.12.23). Catalysed by naphthalene 1,2-dioxygenase ferredoxin component: ndoA (DM80_1442); naphthalene 1,2-dioxygenase subunit alpha: ndoB (DM80_1443); naphthalene 1,2-dioxygenase subunit beta: ndoC (DM80_1444); naphthalene 1,2-dioxygenase ferredoxin reductase component: ndoR (DM80_1434), ndoR (DM80_1439).
- Crotonoyl-CoA => (S)-3-Hydroxybutanoyl-CoA. (S)-3-Hydroxybutanoyl-CoA <=> Crotonoyl-CoA + H2O (R03026, EC 4.2.1.17). Catalysed by enoyl-CoA hydratase: DM80_1131.
- Thiobenzamide => Thiobenzamide S-oxide. Thiobenzamide + Oxygen + NADPH + H+ <=> Thiobenzamide S-oxide + NADP+ + H2O (R07836, EC 1.14.13.-). Catalysed by monooxygenase: DM80_5050, ethA (DM80_4218).
- Thiobenzamide S-oxide => Thiobenzamide S,S-dioxide. Thiobenzamide S-oxide + NADPH + H+ + Oxygen <=> Thiobenzamide S,S-dioxide + NADP+ + H2O (R07837, EC 1.14.13.-). Catalysed by monooxygenase: DM80_5050, ethA.
- Benzonitrile => Benzoate. Benzonitrile + 2 H2O <=> Benzoate + Ammonia (R05591, EC 3.5.5.1). Catalysed by nitrilase: nit2 (DM80_966).
- Benzamide => Benzoate. Benzamide + H2O <=> Benzoate + Ammonia (R05590, EC 3.5.1.4). Catalysed by amidase: DM80_1504, DM80_4263, DM80_5310.
- 2-Pyrone-4,6-dicarboxylate => (1E)-4-Oxobut-1-ene-1,2,4-tricarboxylate. 2-Pyrone-4,6-dicarboxylate + H2O <=> (1E)-4-Oxobut-1-ene-1,2,4-tricarboxylate (R04277, EC 3.1.1.57). Catalysed by 2-pyrone-4,6-dicarboxylate lactonase: DM80_94.
- Gallate => (1E)-4-Oxobut-1-ene-1,2,4-tricarboxylate. Gallate + Oxygen <=> (1E)-4-Oxobut-1-ene-1,2,4-tricarboxylate (R09565, EC 1.13.11.57). Catalysed by gallate dioxygenase: DM80_6492.

Name of this pathway: Aminobenzoate degradation - Burkholderia multivorans DDS 15A-1
KEGG pathway bmk00627
Class: Metabolism > Xenobiotics biodegradation and metabolism

Modules complete in this genome:
- Anthranilate degradation, anthranilate => catechol (M00637)
